Lactobacillus casei strain N87 (Tjmoutinho/Lactobacillus): Pentose and glucuronate interconversions
Organism: Lacticaseibacillus casei
15 reactions and 18 genes.
The model file names no subsystems; reactions are grouped by the subsystem or pathway that their identifiers have in BiGG, VMH, KEGG or MetaCyc, so a group may be only a fragment of its pathway.

reaction | equation | compartment | EC | gene rule | PMID
rxn04082_c: L-ribulose-5-phosphate 4-epimerase | L-ribulose-5-phosphate ⇌ D-Xylulose5-phosphate | cytosol | 5.1.3.4 | 1582__SBML_DOT.SBML_DOT__peg_._676 or 1582__SBML_DOT.SBML_DOT__peg_._699 | -
rxn01199_c: ATP:D-xylulose 5-phosphotransferase | ATP + D-Lyxulose ⇌ ADP + H+ + D-Xylulose5-phosphate | cytosol | 2.7.1.17 | 1582__SBML_DOT.SBML_DOT__peg_._758 | -
rxn01114_c: ATP:D-ribulose 5-phosphotransferase | ATP + D-Ribulose ⇌ ADP + H+ + D-Ribulose5-phosphate | cytosol | 2.7.1.16, 2.7.1.47 | 1582__SBML_DOT.SBML_DOT__peg_._1655 | -
rxn01044_c: D-xylose aldose-ketose-isomerase | Xylose ⇌ D-Lyxulose | cytosol | 5.3.1.5 | 1582__SBML_DOT.SBML_DOT__peg_._2418 | -
rxn00213_c: UTP:alpha-D-glucose-1-phosphate uridylyltransferase | UTP + Glucose-1-phosphate ⇌ PPi + UDP-glucose | cytosol | 2.7.7.9 | 1582__SBML_DOT.SBML_DOT__peg_._2393 | -
rxn01457_c: D-Galacturonate aldose-ketose-isomerase | D-Galacturonate ⇌ D-Tagaturonate | cytosol | 5.3.1.12 | 1582__SBML_DOT.SBML_DOT__peg_._423 | -
rxn01390_c: ATP:L-xylulose 1-phosphotransferase | ATP + L-Lyxulose ⇌ ADP + H+ + L-Xylulose 1-phosphate | cytosol | 2.7.1.5 | 1582__SBML_DOT.SBML_DOT__peg_._764 | -
rxn01308_c: L-xylulose 1-phosphate glycolaldehyde-lyase (glycerone-phosphate-forming) | L-Xylulose 1-phosphate ⇌ Glycerone-phosphate + Glycolaldehyde | cytosol | 4.1.2.19 | 1582__SBML_DOT.SBML_DOT__peg_._289 or 1582__SBML_DOT.SBML_DOT__peg_._670 | -
rxn02321_c: L-ribulose-5-phosphate 3-epimerase | L-ribulose-5-phosphate ⇌ L-Xylulose 5-phosphate | cytosol | 5.-.-.-, 5.1.3.1, 5.1.3.22 | 1582__SBML_DOT.SBML_DOT__peg_._1032 or 1582__SBML_DOT.SBML_DOT__peg_._1392 | -
rxn01775_c: D-Mannonate:NAD+ 5-oxidoreductase | NAD + D-Mannonate ⇌ NADH + H+ + D-Fructuronate | cytosol | 1.1.1.57 | 1582__SBML_DOT.SBML_DOT__peg_._421 | -
rxn01080_c: D-glucuronate aldose-ketose-isomerase | Glucuronate ⇌ D-Fructuronate | cytosol | 5.3.1.12 | 1582__SBML_DOT.SBML_DOT__peg_._423 | -
rxn01291_c: L-Arabitol:NADP+ 1-oxidoreductase | NADP + L-Lyxitol ⇌ NADPH + H+ + L-Arabinose | cytosol | 1.1.1.21 | 1582__SBML_DOT.SBML_DOT__peg_._231 | -
rxn01292_c: L-Arabinose aldose-ketose-isomerase | L-Arabinose ⇌ L-Ribulose | cytosol | 5.3.1.4 | 1582__SBML_DOT.SBML_DOT__peg_._732 or 1582__SBML_DOT.SBML_DOT__peg_._1687 | -
rxn03885_c: D-mannonate hydro-lyase | D-Mannonate → H2O + 2-keto-3-deoxygluconate | cytosol | 4.2.1.8 | 1582__SBML_DOT.SBML_DOT__peg_._422 | -
rxn01124_c: 2-Dehydro-3-deoxy-D-gluconate:NAD+ 5-oxidoreductase | NAD + 2-keto-3-deoxygluconate ⇌ NADH + H+ + 2,5-Diketo-3-deoxy-D-gluconate | cytosol | 1.1.1.125, 1.1.1.127 | 1582__SBML_DOT.SBML_DOT__peg_._734 or 1582__SBML_DOT.SBML_DOT__peg_._734 | -